One subsystem of SRR9274816.asm1 (Gibbons-Lab/2021_microbiome_course_data), a genome-scale metabolic model of an organism or community that the file does not name: 3 reactions and 2 genes.
The model file names no subsystems; reactions are grouped by the subsystem or pathway that their identifiers have in BiGG, VMH, KEGG or MetaCyc, so a group may be only a fragment of its pathway.

1. Phosphoribosylformylglycinamidine synthase, EC 6.3.5.3
   ATP + N2-Formyl-N1-(5-phospho-D-ribosyl)glycinamide + L-Glutamine + H2O => ADP + 2-(Formamido)-N1-(5-phospho-D-ribosyl)acetamidine + L-Glutamate + 2 H+ + Phosphate  (cytosol)
   Genes: k141_44_145

2. Phosphoribosylaminoimidazole synthetase, EC 6.3.3.1
   ATP + 2-(Formamido)-N1-(5-phospho-D-ribosyl)acetamidine => ADP + 5-amino-1-(5-phospho-D-ribosyl)imidazole + H+ + Phosphate  (cytosol)
   Genes: k141_44_149

3. Uricase, EC 1.7.3.3
   2 H2O + O2 + Urate => Allantoin + CO2 + Hydrogen peroxide  (cytosol)

Subsystem: Nucleotides and nucleic acids